D-Glutamine and D-glutamate metabolism in Haliscomenobacter hydrossis (strain ATCC 27775 / DSM 1100 / LMG 10767 / O)
Subsystem of Path2Models BMID000000141125, a genome-scale metabolic model of Haliscomenobacter hydrossis (strain ATCC 27775 / DSM 1100 / LMG 10767 / O). It holds 6 reactions and 22 genes.
The model assigns no subsystems; reactions are grouped by the KEGG pathway of their KEGG reaction, so a group may be only a fragment of its pathway. Arrows are two-way because the pipeline did not curate directions.

reaction | equation | compartment | EC | gene rule | PMID
MNXR5205_i: UDP-N-acetylmuramoyl-L-alanine:D-glutamate ligase(ADP-forming) | H(+) + ADP + phosphate + UDP-N-acetylmuramoyl-L-alanyl-D-glutamate(4-) <-> UDP-N-acetylmuramoyl-L-alaninate(3-) + ATP + D-glutamate | intracellular | 6.3.2.9 | Halhy_1155 or MetaCyc_GI21_1167_MONOMER | -
MNXR31606_i: glutamate racemase | L-glutamate <-> D-glutamate | intracellular | 5.1.1.3 | Halhy_3181 or MetaCyc_GI21_3212_MONOMER | -
MNXR55986_i: UDP-N-acetylmuramate:L-alanine ligase (ADP-forming) | H(+) + UDP-N-acetylmuramoyl-L-alaninate(3-) + ADP + phosphate <-> ATP + L-alanine zwitterion + UDP-N-acetyl-alpha-D-muramate | intracellular | 6.3.2.8 | Halhy_1152 or MetaCyc_GI21_1164_MONOMER | -
MNXR32746_i: L-Glutamine amidohydrolase | H2O + L-glutamine zwitterion <-> NH4(+) + L-glutamate | intracellular | 1.4.1.13, 1.4.7.1, 3.5.1.2, 3.5.1.38, 4.3.3.6, 6.3.5.4, 6.3.5.5 | Halhy_0403 or Halhy_4849 or MetaCyc_GI21_5177_MONOMER or MetaCyc_GI21_380_MONOMER or MetaCyc_GI21_1195_MONOMER or MetaCyc_GI21_2916_MONOMER or MetaCyc_GI21_3702_MONOMER or MetaCyc_GI21_4819_MONOMER or MetaCyc_GI21_5489_MONOMER or MetaCyc_GI21_6573_MONOMER | -
MNXR32818_i: L-glutamate:NAD+ oxidoreductase (deaminating) | H2O + NAD(+) + L-glutamate <-> H(+) + NADH(2-) + NH4(+) + 2-oxoglutarate | intracellular | 1.4.1.2, 1.4.1.3, 1.4.1.4 | Halhy_6301 or Halhy_0199 or Halhy_1182 or Halhy_1183 or Halhy_6152 | -
MNXR33333_i: L-Glutamate:NADP+ oxidoreductase (deaminating) | H2O + NADP(+) + L-glutamate <-> H(+) + NH4(+) + 2-oxoglutarate + NADPH | intracellular | 1.4.1.13, 1.4.1.2, 1.4.1.3, 1.4.1.4 | Halhy_6301 or Halhy_0199 or Halhy_1182 or Halhy_1183 or Halhy_6152 or MetaCyc_GI21_3702_MONOMER or MetaCyc_GI21_6573_MONOMER or MetaCyc_GI21_6360_MONOMER | -